# Cardiolipin Biosynthesis CL(i-14:0/i-15:0/i-24:0/a-15:0) (SMP0062939, PW063898)

Organism: Homo sapiens
Category: Disease

## Description
Cardiolipin (CL) is an important component of the inner mitochondrial membrane where it constitutes about 20% of the total lipid composition. It is essential for the optimal function of numerous enzymes that are involved in mitochondrial energy metabolism. (Wikipedia) Cardiolipin biosynthesis occurs mainly in the mitochondria, but there also exists an alternative synthesis route for CDP-diacylglycerol that takes place in the endoplasmic reticulum. This second route may supplement this pathway. All membrane-localized enzymes are coloured dark green in the image. First, dihydroxyacetone phosphate (or glycerone phosphate) from glycolysis is used by the cytosolic enzyme glycerol-3-phosphate dehydrogenase [NAD(+)] to synthesize sn-glycerol 3-phosphate. Second, the mitochondrial outer membrane enzyme glycerol-3-phosphate acyltransferase esterifies an acyl-group to the sn-1 position of sn-glycerol 3-phosphate to form 1-acyl-sn-glycerol 3-phosphate (lysophosphatidic acid or LPA). Third, the enzyme 1-acyl-sn-glycerol-3-phosphate acyltransferase converts LPA into phosphatidic acid (PA or 1,2-diacyl-sn-glycerol 3-phosphate) by esterifying an acyl-group to the sn-2 position of the glycerol backbone. PA is then transferred to the inner mitochondrial membrane to continue cardiolipin synthesis. Fourth, magnesium-dependent phosphatidate cytidylyltransferase catalyzes the conversion of PA into CDP-diacylglycerol. Fifth, CDP-diacylglycerol--glycerol-3-phosphate 3-phosphatidyltransferase synthesizes phosphatidylglycerophosphate (PGP). Sixth, phosphatidylglycerophosphatase and protein-tyrosine phosphatase dephosphorylates PGP to form phosphatidylglycerol (PG). Last, cardiolipin synthase catalyzes the synthesis of cardiolipin by transferring a phosphatidyl group from a second CDP-diacylglycerol to PG. It requires a divalent metal cation cofactor. Newly synthesized cardiolipins undergo remodeling, a process carried out by the enzyme tafazzin. A mutated tafazzin gene disrupts this post-synthetic remodeling and causes Barth syndrome (BTHS), an X-linked human disease (PMID: 16973164). BTHS patients seem to lack acyl specificity and consequently, many potential cardiolipin species can exist (PMID: 16226238).

## Proteins
Phosphatidate cytidylyltransferase 2 (CDS2, O95674); Cardiolipin synthase (CRLS1, Q9UJA2); CDP-diacylglycerol--glycerol-3-phosphate 3-phosphatidyltransferase, mitochondrial (PGS1, Q32NB8); Glycerol-3-phosphate acyltransferase 1, mitochondrial (GPAM, Q9HCL2); Glycerol-3-phosphate dehydrogenase [NAD(+)], cytoplasmic (GPD1, P21695); Phosphatidylglycerophosphatase and protein-tyrosine phosphatase 1 (PTPMT1, Q8WUK0); 1-acyl-sn-glycerol-3-phosphate acyltransferase epsilon (AGPAT5, Q9NUQ2)

## Metabolites
CDP-DG(i-14:0/i-15:0); CDP-DG(i-24:0/a-15:0); CL(i-14:0/i-15:0/i-24:0/a-15:0); Coenzyme A; Cytidine monophosphate; Cytidine triphosphate; Dihydroxyacetone phosphate; Glycerol 3-phosphate; Hydrogen Ion; Isopentadecanoyl-CoA; Isotetradecanoyl-CoA; LPA(i-14:0/0:0); NAD; NADH; PA(i-14:0/i-15:0); PG(i-14:0/i-15:0); PGP(i-14:0/i-15:0); Phosphate; Pyrophosphate; Water

## Reactions and transport
1. NADH + Dihydroxyacetone phosphate + Hydrogen Ion => NAD + Glycerol 3-phosphate; catalysed by Glycerol-3-phosphate dehydrogenase [NAD(+)], cytoplasmic (GPD1)
2. Isotetradecanoyl-CoA + Glycerol 3-phosphate => Coenzyme A + LPA(i-14:0/0:0); catalysed by Glycerol-3-phosphate acyltransferase 1, mitochondrial (GPAM)
3. LPA(i-14:0/0:0) + Isopentadecanoyl-CoA => Coenzyme A + PA(i-14:0/i-15:0); catalysed by 1-acyl-sn-glycerol-3-phosphate acyltransferase epsilon (AGPAT5)
4. Cytidine triphosphate + PA(i-14:0/i-15:0) => CDP-DG(i-14:0/i-15:0) + Pyrophosphate; catalysed by Phosphatidate cytidylyltransferase 2 (CDS2); EC 2.7.7.41
5. CDP-DG(i-14:0/i-15:0) + Glycerol 3-phosphate => PGP(i-14:0/i-15:0) + Cytidine monophosphate; catalysed by CDP-diacylglycerol--glycerol-3-phosphate 3-phosphatidyltransferase, mitochondrial (PGS1); EC 2.7.8.5
6. PGP(i-14:0/i-15:0) + Water => PG(i-14:0/i-15:0) + Phosphate; catalysed by Phosphatidylglycerophosphatase and protein-tyrosine phosphatase 1 (PTPMT1)
7. CDP-DG(i-24:0/a-15:0) + PG(i-14:0/i-15:0) => Cytidine monophosphate + CL(i-14:0/i-15:0/i-24:0/a-15:0); catalysed by Cardiolipin synthase (CRLS1)

## Linked pathways
Glycolysis via Dihydroxyacetone phosphate

## References
PMID 16678169, PMID 21173190, PMID 22409430, PMID 18238778, PMID 16460752, PMID 24549054, PMID 7772607, PMID 14702039, PMID 17974005